Pathway: Folate biosynthesis - Mesorhizobium sp. M9A.F.Ca.ET.002.03.1.2
KEGG pathway mesm00790
Organism: Mesorhizobium sp. M9A.F.Ca.ET.002.03.1.2 (Prokaryotes > Bacteria > Alphaproteobacteria > Mesorhizobium)
Projected from a reference pathway through KEGG orthologs, so not all of it need apply to this organism.
Class: Metabolism > Metabolism of cofactors and vitamins

Tetrahydrofolate biosynthesis, GTP => THF (module M00126, complete in this genome):
Step 1: GTP => Formamidopyrimidine nucleoside triphosphate. GTP + H2O <=> Formamidopyrimidine nucleoside triphosphate (R00428, EC 3.5.4.16). Catalysed by GTP cyclohydrolase IA: folE (EJ066_22080).
Step 2: Formamidopyrimidine nucleoside triphosphate => 2,5-Diaminopyrimidine nucleoside triphosphate. Formamidopyrimidine nucleoside triphosphate + H2O <=> 2,5-Diaminopyrimidine nucleoside triphosphate + Formate (R05046, EC 3.5.4.16). Catalysed by GTP cyclohydrolase IA: folE.
Step 3: 2,5-Diaminopyrimidine nucleoside triphosphate <=> 2,5-Diamino-6-(5'-triphosphoryl-3',4'-trihydroxy-2'-oxopentyl)-amino-4-oxopyrimidine (R05048, EC 3.5.4.16). Catalysed by GTP cyclohydrolase IA: folE.
Step 4: 2,5-Diamino-6-(5'-triphosphoryl-3',4'-trihydroxy-2'-oxopentyl)-amino-4-oxopyrimidine => 7,8-Dihydroneopterin 3'-triphosphate. 7,8-Dihydroneopterin 3'-triphosphate + H2O <=> 2,5-Diamino-6-(5'-triphosphoryl-3',4'-trihydroxy-2'-oxopentyl)-amino-4-oxopyrimidine (R04639, EC 3.5.4.16). Catalysed by GTP cyclohydrolase IA: folE.
Step 5: 7,8-Dihydroneopterin 3'-triphosphate => Dihydroneopterin phosphate. Reaction R04638. No gene is listed for this step.
Step 6: Dihydroneopterin phosphate => 7,8-Dihydroneopterin. Reaction R04621. No gene is listed for this step.
  Alternative to steps 5-6: 7,8-Dihydroneopterin 3'-triphosphate => 7,8-Dihydroneopterin. 7,8-Dihydroneopterin 3'-triphosphate + 3 H2O <=> 7,8-Dihydroneopterin + 3 Orthophosphate (R04620, EC 3.1.3.1). Catalysed by alkaline phosphatase D: EJ066_05780.
Step 7: 7,8-Dihydroneopterin => 6-(Hydroxymethyl)-7,8-dihydropterin. 7,8-Dihydroneopterin <=> Glycolaldehyde + 6-(Hydroxymethyl)-7,8-dihydropterin (R03504, EC 4.1.2.25). Catalysed by 7,8-dihydroneopterin aldolase/epimerase/oxygenase: folB (EJ066_22575).
Step 8: 6-(Hydroxymethyl)-7,8-dihydropterin => 6-Hydroxymethyl-7,8-dihydropterin diphosphate. ATP + 6-(Hydroxymethyl)-7,8-dihydropterin <=> AMP + 6-Hydroxymethyl-7,8-dihydropterin diphosphate (R03503, EC 2.7.6.3). Catalysed by 2-amino-4-hydroxy-6-hydroxymethyldihydropteridine diphosphokinase: folK (EJ066_22580).
Step 9: From the product of step 7: 6-(Hydroxymethyl)-7,8-dihydropterin => Dihydropteroate. 6-(Hydroxymethyl)-7,8-dihydropterin + 4-Aminobenzoate <=> Dihydropteroate + H2O (R03066, EC 2.5.1.15). Catalysed by dihydropteroate synthase: folP (EJ066_22570), folP (EJ066_29995).
Step 10: From the product of step 8: 6-Hydroxymethyl-7,8-dihydropterin diphosphate => Dihydropteroate. 6-Hydroxymethyl-7,8-dihydropterin diphosphate + 4-Aminobenzoate <=> Diphosphate + Dihydropteroate (R03067, EC 2.5.1.15). Catalysed by dihydropteroate synthase: folP.
Step 11: Dihydropteroate => Dihydrofolate. ATP + Dihydropteroate + L-Glutamate <=> ADP + Orthophosphate + Dihydrofolate (R02237, EC 6.3.2.12, 6.3.2.17). Catalysed by dihydrofolate synthase / folylpolyglutamate synthase: EJ066_09220.
Step 12: Dihydrofolate <=> Tetrahydrofolate. Tetrahydrofolate + NAD+ <=> Dihydrofolate + NADH + H+ (R00936, EC 1.5.1.3). Catalysed by dihydrofolate reductase: EJ066_26490. Alternatively: Tetrahydrofolate + NADP+ <=> Dihydrofolate + NADPH + H+ (R00939, EC 1.5.1.3). Catalysed by dihydrofolate reductase: EJ066_26490.

PreQ1 biosynthesis, GTP => 7-Aminomethyl-7-deazaguanine (module M00988, complete in this genome):
Step 1: GTP => Formamidopyrimidine nucleoside triphosphate. Reaction R00428 (folE), as in step 1 of module M00126.
Step 2: Formamidopyrimidine nucleoside triphosphate => 2,5-Diaminopyrimidine nucleoside triphosphate. Reaction R05046 (folE), as in step 2 of module M00126.
Step 3: 2,5-Diaminopyrimidine nucleoside triphosphate => 2,5-Diamino-6-(5'-triphosphoryl-3',4'-trihydroxy-2'-oxopentyl)-amino-4-oxopyrimidine. Reaction R05048 (folE), as in step 3 of module M00126.
Step 4: 2,5-Diamino-6-(5'-triphosphoryl-3',4'-trihydroxy-2'-oxopentyl)-amino-4-oxopyrimidine => 7,8-Dihydroneopterin 3'-triphosphate. Reaction R04639 (folE), as in step 4 of module M00126.
Step 5: 7,8-Dihydroneopterin 3'-triphosphate => 6-Carboxy-5,6,7,8-tetrahydropterin. 7,8-Dihydroneopterin 3'-triphosphate + H2O <=> 6-Carboxy-5,6,7,8-tetrahydropterin + Acetaldehyde + Triphosphate (R09959, EC 4.1.2.50). Catalysed by 6-pyruvoyltetrahydropterin/6-carboxytetrahydropterin synthase: queD (EJ066_12205).
Step 6: 6-Carboxy-5,6,7,8-tetrahydropterin => 7-Carboxy-7-carbaguanine. 6-Carboxy-5,6,7,8-tetrahydropterin <=> 7-Carboxy-7-carbaguanine + Ammonia (R10002, EC 4.3.99.3). Catalysed by 7-carboxy-7-deazaguanine synthase: queE (EJ066_12210).
Step 7: 7-Carboxy-7-carbaguanine => 7-Cyano-7-carbaguanine. 2 ATP + Ammonia + 7-Carboxy-7-carbaguanine <=> 2 AMP + 2 Diphosphate + 7-Cyano-7-carbaguanine (R09978, EC 6.3.4.20). Catalysed by 7-cyano-7-deazaguanine synthase: queC (EJ066_12200).
Step 8: 7-Cyano-7-carbaguanine => 7-Aminomethyl-7-carbaguanine. 7-Aminomethyl-7-carbaguanine + 2 NADP+ <=> 7-Cyano-7-carbaguanine + 2 NADPH + 2 H+ (R07605, EC 1.7.1.13). Catalysed by 7-cyano-7-deazaguanine reductase: queF (EJ066_20055).

Molybdenum cofactor biosynthesis, GTP => molybdenum cofactor (module M00880, complete in this genome):
Step 1: GTP => (8S)-3',8-Cyclo-7,8-dihydroguanosine 5'-triphosphate. GTP + S-Adenosyl-L-methionine + Reduced acceptor <=> (8S)-3',8-Cyclo-7,8-dihydroguanosine 5'-triphosphate + 5'-Deoxyadenosine + L-Methionine + Acceptor (R09394, EC 4.1.99.22). Catalysed by GTP 3',8-cyclase: moaA (EJ066_23510).
Step 2: (8S)-3',8-Cyclo-7,8-dihydroguanosine 5'-triphosphate => Precursor Z. (8S)-3',8-Cyclo-7,8-dihydroguanosine 5'-triphosphate + H2O <=> Precursor Z + Diphosphate (R11372, EC 4.6.1.17). Catalysed by cyclic pyranopterin monophosphate synthase: moaC (EJ066_23155).
Step 3: Precursor Z => Molybdopterin. Precursor Z + 2 Thiocarboxy-[sulfur-carrier protein] <=> Molybdopterin + 2 Sulfur-carrier protein (R09395, EC 2.8.1.12). Catalysed by molybdopterin synthase catalytic subunit: EJ066_19290.
Step 4: Molybdopterin => Adenylated molybdopterin. ATP + Molybdopterin <=> Diphosphate + Adenylated molybdopterin (R09726, EC 2.7.7.75). Catalysed by molybdopterin adenylyltransferase: moaB (EJ066_16175).
Step 5: Adenylated molybdopterin => Molybdoenzyme molybdenum cofactor. Adenylated molybdopterin + Molybdate <=> Molybdoenzyme molybdenum cofactor + AMP + H2O (R09735, EC 2.10.1.1). Catalysed by molybdopterin molybdotransferase: EJ066_23150.

Further reactions:
  GTP => 2,5-Diamino-6-(5-phospho-D-ribosylamino)pyrimidin-4(3H)-one. GTP + 4 H2O <=> Formate + 2,5-Diamino-6-(5-phospho-D-ribosylamino)pyrimidin-4(3H)-one + 2 Orthophosphate (R00425, EC 3.5.4.25). Catalysed by 3,4-dihydroxy 2-butanone 4-phosphate synthase / GTP cyclohydrolase II: ribB (EJ066_16390).
  7,8-Dihydroneopterin 3'-triphosphate => 6-Pyruvoyltetrahydropterin. 7,8-Dihydroneopterin 3'-triphosphate <=> 6-Pyruvoyltetrahydropterin + Triphosphate (R04286, EC 4.2.3.12). Catalysed by 6-pyruvoyltetrahydropterin/6-carboxytetrahydropterin synthase: queD.
  7,8-Dihydroneopterin => 7,8-Dihydroxanthopterin. 7,8-Dihydroneopterin + Oxygen <=> 7,8-Dihydroxanthopterin + Formate + Glycolaldehyde (R11037, EC 1.13.11.81). Catalysed by 7,8-dihydroneopterin aldolase/epimerase/oxygenase: folB.
  7,8-Dihydroneopterin <=> 7,8-Dihydromonapterin (R11073, EC 5.1.99.8). Catalysed by 7,8-dihydroneopterin aldolase/epimerase/oxygenase: folB.
  Dihydrofolate <=> Folate. Dihydrofolate + NAD+ <=> Folate + NADH + H+ (R02235, EC 1.5.1.3). Catalysed by dihydrofolate reductase: EJ066_26490.
  Folate => Tetrahydrofolate. Tetrahydrofolate + 2 NAD+ <=> Folate + 2 NADH + 2 H+ (R00937, EC 1.5.1.3). Catalysed by dihydrofolate reductase: EJ066_26490.
  Tetrahydrofolate <=> THF-L-glutamate. ATP + Tetrahydrofolate + L-Glutamate <=> ADP + Orthophosphate + THF-L-glutamate (R00942, EC 6.3.2.17). Catalysed by dihydrofolate synthase / folylpolyglutamate synthase: EJ066_09220.
  Folate => Tetrahydrofolate. Tetrahydrofolate + 2 NADP+ <=> Folate + 2 NADPH + 2 H+ (R00940, EC 1.5.1.3). Catalysed by dihydrofolate reductase: EJ066_26490.
  Dihydrofolate <=> Folate. Dihydrofolate + NADP+ <=> Folate + NADPH + H+ (R02236, EC 1.5.1.3). Catalysed by dihydrofolate reductase: EJ066_26490.
  Tetrahydrobiopterin => 4a-Hydroxytetrahydrobiopterin. L-Phenylalanine + Tetrahydrobiopterin + Oxygen <=> L-Tyrosine + 4a-Hydroxytetrahydrobiopterin (R07211, EC 1.14.16.1). Catalysed by phenylalanine-4-hydroxylase: phhA (EJ066_08590).
  4a-Hydroxytetrahydrobiopterin => Dihydrobiopterin. 4a-Hydroxytetrahydrobiopterin <=> Dihydrobiopterin + H2O (R04734, EC 4.2.1.96). Catalysed by 4a-hydroxytetrahydrobiopterin dehydratase: EJ066_06720, EJ066_29700.
  7,8-Dihydrobiopterin => Tetrahydrobiopterin. Tetrahydrobiopterin + NADP+ <=> 7,8-Dihydrobiopterin + NADPH + H+ (R11765, EC 1.5.1.3). Catalysed by dihydrofolate reductase: EJ066_26490.
  Molybdoenzyme molybdenum cofactor => Guanylyl molybdenum cofactor. Molybdoenzyme molybdenum cofactor + GTP <=> Guanylyl molybdenum cofactor + Diphosphate (R11581, EC 2.7.7.77). Catalysed by molybdenum cofactor guanylyltransferase: mobA (EJ066_23495).
  Chorismate => 4-Amino-4-deoxychorismate. Chorismate + L-Glutamine <=> 4-Amino-4-deoxychorismate + L-Glutamate (R01716, EC 2.6.1.85). Catalysed by para-aminobenzoate synthetase component I: EJ066_02125.
  4-Amino-4-deoxychorismate => 4-Aminobenzoate. 4-Amino-4-deoxychorismate <=> 4-Aminobenzoate + Pyruvate (R05553, EC 4.1.3.38). Catalysed by 4-amino-4-deoxychorismate lyase: EJ066_02130.
  7,8-Dihydromethanopterin => 5,6,7,8-Tetrahydromethanopterin. 5,6,7,8-Tetrahydromethanopterin + NADP+ <=> 7,8-Dihydromethanopterin + H+ + NADPH (R03388, EC 1.5.1.47). Catalysed by dihydromethanopterin reductase: EJ066_09050.
  5,6,7,8-Tetrahydromethanopterin => Tetrahydrosarcinapterin. ATP + 5,6,7,8-Tetrahydromethanopterin + L-Glutamate <=> ADP + Orthophosphate + Tetrahydrosarcinapterin (R09594, EC 6.3.2.33). Catalysed by tetrahydromethanopterin:alpha-L-glutamate ligase: EJ066_29725.
  7,8-Dihydromethanopterin => 5,6,7,8-Tetrahydromethanopterin. 5,6,7,8-Tetrahydromethanopterin + Acceptor <=> 7,8-Dihydromethanopterin + Reduced acceptor (R10802, EC 1.5.99.15). Catalysed by dihydromethanopterin reductase (acceptor): EJ066_29785.
  5-Phospho-alpha-D-ribose 1-diphosphate + 4-Hydroxybenzoate => 4-(beta-D-Ribofuranosyl)phenol 5'-phosphate. 5-Phospho-alpha-D-ribose 1-diphosphate + 4-Hydroxybenzoate <=> 4-(beta-D-Ribofuranosyl)phenol 5'-phosphate + CO2 + Diphosphate (R11102, EC 2.4.2.54). Catalysed by beta-ribofuranosylaminobenzene 5'-phosphate synthase: EJ066_29705.
  THF-polyglutamate <=> THF-polyglutamate. ATP + THF-polyglutamate(n) + L-Glutamate <=> ADP + Orthophosphate + THF-polyglutamate(n+1) (R04241, EC 6.3.2.17). Catalysed by dihydrofolate synthase / folylpolyglutamate synthase: EJ066_09220.

Other genes on the map:
  [EC:3.1.3.1]

Modules complete in this genome:
  Tetrahydrofolate biosynthesis, GTP => THF (M00126)
  Molybdenum cofactor biosynthesis, GTP => molybdenum cofactor (M00880)
  PreQ1 biosynthesis, GTP => 7-Aminomethyl-7-deazaguanine (M00988)
